One subsystem of Path2Models BMID000000141293, a genome-scale metabolic model of Ureaplasma parvum serovar 3 (strain ATCC 700970): 4 reactions and 1 gene.
The model assigns no subsystems; reactions are grouped by the KEGG pathway of their KEGG reaction, so a group may be only a fragment of its pathway. Arrows are two-way because the pipeline did not curate directions.

1. ATP:D-tagatose-6-phosphate 1-phosphotransferase, EC 2.7.1.11, 2.7.1.144, 2.7.1.145, 2.7.1.56
   H(+) + D-tagatose 1,6-bisphosphate + ADP <-> ATP + D-tagatofuranose 6-phosphate(2-)  (intracellular)
   Genes: UU185
   KEGG R03236

2. CTP:D-Tagatose 6-phosphate 1-phosphotransferase, EC 2.7.1.11
   2 H(+) + D-tagatose 1,6-bisphosphate + CDP <-> CTP(3-) + D-tagatofuranose 6-phosphate(2-)  (intracellular)
   Genes: UU185
   KEGG R03237

3. UTP:D-Tagatose 6-phosphate 1-phosphotransferase, EC 2.7.1.11
   2 H(+) + D-tagatose 1,6-bisphosphate + UDP <-> UTP (3-) + D-tagatofuranose 6-phosphate(2-)  (intracellular)
   Genes: UU185
   KEGG R03238

4. ITP:D-Tagatose 6-phosphate 1-phosphotransferase, EC 2.7.1.11
   2 H(+) + D-tagatose 1,6-bisphosphate + IDP <-> ITP(3-) + D-tagatofuranose 6-phosphate(2-)  (intracellular)
   Genes: UU185
   KEGG R03239

Subsystem: Galactose metabolism